Enterobacter-Hormaechei (paromita98/RECONSTRUCTION-OF-GENOME-SCALE-METABOLIC-MODEL): pyrimidine deoxyribonucleotides de novo biosynthesis III
Organism: Enterobacter hormaechei
48 reactions and 17 genes.

1. ATP phosphohydrolase (protein-secreting) (rxn00062_c0), EC 7.1.2.2, 3.6.3.14
   H2O + ATP => Phosphate + H+ + ADP  (cytosol)
   Genes: NZ_CP035385_1_4827029_4828567 or NZ_CP035385_1_1049934_1051652 or NZ_CP035385_1_1360351_1361406 or NZ_CP035385_1_1562839_1564554 or NZ_CP035385_1_2576049_2574970 or NZ_CP035385_1_4838280_4839038

2. NAD+ phosphohydrolase (rxn00076_c0), EC 3.6.1.22
   H2O + NAD => 2 H+ + AMP + Nicotinamide ribonucleotide  (cytosol)
   Genes: NZ_CP035385_1_129073_128618 or NZ_CP035385_1_267231_268001 or NZ_CP035385_1_3602871_3603293 or NZ_CP035385_1_4313030_4312440

3. ATP:2'-deoxy-5-hydroxymethylcytidine-5'-diphosphate phosphotransferase (rxn00107_c0), EC 2.7.4.6
   ATP + 2'-Deoxy-5-hydroxymethylcytidine-5'-diphosphate <=> ADP + 2'-Deoxy-5-hydroxymethylcytidine-5'-triphosphate  (cytosol)
   Genes: NZ_CP035385_1_3458865_3458437

4. ATP:UDP phosphotransferase (rxn00117_c0), EC 2.7.4.6
   ATP + UDP <=> ADP + UTP  (cytosol)
   Genes: NZ_CP035385_1_3458865_3458437

5. UTP phosphohydrolase (rxn00120_c0), EC 3.6.1.15
   H2O + UTP => Phosphate + H+ + UDP  (cytosol)

6. Uridine triphosphate pyrophosphohydrolase (rxn00463_c0), EC 3.6.1.9, 3.6.1.19
   H2O + UTP => PPi + 2 H+ + UMP  (cytosol)
   Genes: NZ_CP035385_1_129073_128618 or NZ_CP035385_1_3602871_3603293 or NZ_CP035385_1_4313030_4312440

7. FAD nucleotidohydrolase (rxn00121_c0), EC 3.6.1.9, 3.6.1.19
   H2O + FAD => 2 H+ + AMP + FMN  (cytosol)
   Genes: NZ_CP035385_1_129073_128618 or NZ_CP035385_1_3602871_3603293 or NZ_CP035385_1_4313030_4312440

8. UDP-glucose glucophosphohydrolase (rxn00212_c0), EC 3.6.1.9, 3.6.1.19
   H2O + UDP-glucose => 2 H+ + UMP + Glucose-1-phosphate  (cytosol)
   Genes: NZ_CP035385_1_129073_128618 or NZ_CP035385_1_3602871_3603293 or NZ_CP035385_1_4313030_4312440

9. ATP:GDP phosphotransferase (rxn00237_c0), EC 2.7.4.6
   ATP + GDP <=> ADP + GTP  (cytosol)
   Genes: NZ_CP035385_1_3458865_3458437

10. GTP phosphohydrolase (vesicle-releasing) (rxn00241_c0), EC 3.6.1.15
   H2O + GTP => Phosphate + H+ + GDP  (cytosol)

11. GTP diphosphohydrolase (diphosphate-forming) (rxn00301_c0), EC 3.6.1.9, 3.6.1.19
   H2O + GTP => PPi + 2 H+ + GMP  (cytosol)
   Genes: NZ_CP035385_1_129073_128618 or NZ_CP035385_1_3602871_3603293 or NZ_CP035385_1_4313030_4312440

12. 3'-phosphoadenylyl-sulfate sulfohydrolase (rxn00359_c0), EC 3.6.1.9, 3.6.1.19
   H2O + 3-phosphoadenylylsulfate => 2 H+ + Adenosine 3-5-bisphosphate + Sulfate  (cytosol)
   Genes: NZ_CP035385_1_129073_128618 or NZ_CP035385_1_3602871_3603293 or NZ_CP035385_1_4313030_4312440

13. Thiamin diphosphate phosphohydrolase (rxn00436_c0), EC 3.6.1.15
   H2O + TPP => Phosphate + 2 H+ + Thiamine phosphate  (cytosol)

14. ATP:dTMP phosphotransferase (rxn01513_c0), EC 2.7.4.12, 2.7.4.13, 2.7.4.9
   H+ + ATP + dTMP <=> ADP + dTDP  (cytosol)
   Genes: NZ_CP035385_1_122656_122036 or NZ_CP035385_1_1716031_1716666

15. ATP:dTDP phosphotransferase (rxn01512_c0), EC 2.7.4.6
   ATP + dTDP <=> ADP + TTP  (cytosol)
   Genes: NZ_CP035385_1_3458865_3458437

16. NUCLEOSIDE-TRIPHOSPHATASE-RXN (rxn38189_c0), EC 3.6.1.15
   H2O + TTP => Phosphate + H+ + dTDP  (cytosol)

17. XTP pyrophosphohydrolase (rxn01962_c0), EC 3.6.1.9, 3.6.1.19
   H2O + XTP => PPi + 2 H+ + XMP  (cytosol)
   Genes: NZ_CP035385_1_129073_128618 or NZ_CP035385_1_3602871_3603293 or NZ_CP035385_1_4313030_4312440

18. Deamino-NAD+ nucleotidohydrolase (rxn02154_c0), EC 3.6.1.22
   H2O + Deamido-NAD => 2 H+ + AMP + Nicotinate ribonucleotide  (cytosol)
   Genes: NZ_CP035385_1_129073_128618 or NZ_CP035385_1_267231_268001 or NZ_CP035385_1_3602871_3603293 or NZ_CP035385_1_4313030_4312440

19. Dephospho-CoA nucleotidohydrolase (rxn02176_c0), EC 3.6.1.9, 3.6.1.19
   H2O + Dephospho-CoA => 2 H+ + AMP + Phosphopantetheine  (cytosol)
   Genes: NZ_CP035385_1_129073_128618 or NZ_CP035385_1_3602871_3603293 or NZ_CP035385_1_4313030_4312440

20. Dinucleotide nucleotidohydrolase (rxn05763_c0), EC 3.6.1.9, 3.6.1.19
   H2O + Dinucleotide => 2 Mononucleotide  (cytosol)
   Genes: NZ_CP035385_1_129073_128618 or NZ_CP035385_1_3602871_3603293 or NZ_CP035385_1_4313030_4312440

21. nucleoside-triphosphatase (XTP) (rxn09012_c0), EC 3.6.1.15
   H2O + XTP => Phosphate + H+ + XDP  (cytosol)

22. inosine triphosphate pyrophosphatase (rxn11771_c0), EC 3.6.1.9, 3.6.1.19
   H2O + 6-Thioinosine-5'-triphosphate => PPi + H+ + 6-Thioinosine 5'-monophosphate  (cytosol)
   Genes: NZ_CP035385_1_129073_128618 or NZ_CP035385_1_3602871_3603293 or NZ_CP035385_1_4313030_4312440

23. ATP:nucleoside-diphosphate phosphotransferase (rxn00238_c0), EC 2.7.4.6
   ATP + NDP <=> ADP + NTP  (cytosol)
   Genes: NZ_CP035385_1_3458865_3458437

24. NTP phosphohydrolase (rxn01666_c0), EC 3.6.1.15
   H2O + NTP => Phosphate + H+ + NDP  (cytosol)

25. CTP phosphohydrolase (rxn00408_c0), EC 3.6.1.15
   H2O + CTP => Phosphate + H+ + CDP  (cytosol)

26. ATP:CDP phosphotransferase (rxn00409_c0), EC 2.7.4.6
   ATP + CDP <=> ADP + CTP  (cytosol)
   Genes: NZ_CP035385_1_3458865_3458437

27. 2'-Deoxycytidine diphosphate:oxidized-thioredoxin 2'-oxidoreductase (rxn06076_c0), EC 1.17.4.1
   CDP + trdrd => H2O + dCDP + trdox  (cytosol)
   Genes: (NZ_CP035385_1_3245568_3247850 or NZ_CP035385_1_3621287_3623428) and (NZ_CP035385_1_3247962_3249089 or NZ_CP035385_1_3623441_3624397)

28. ATP:dCDP phosphotransferase (rxn01673_c0), EC 2.7.4.6
   ATP + dCDP <=> ADP + dCTP  (cytosol)
   Genes: NZ_CP035385_1_3458865_3458437

29. nucleoside triphosphate phosphohydrolase (rxn10584_c0), EC 3.6.1.15
   H2O + dCTP => Phosphate + H+ + dCDP  (cytosol)

30. 2'-Deoxyribonucleoside diphosphate:oxidized-thioredoxin 2'-oxidoreductase (rxn06641_c0), EC 1.17.4.1
   H2O + trdox + 2'-Deoxyribonucleoside diphosphate <=> trdrd + Ribonucleoside diphosphate  (cytosol)
   Genes: (NZ_CP035385_1_3245568_3247850 or NZ_CP035385_1_3621287_3623428) and (NZ_CP035385_1_3247962_3249089 or NZ_CP035385_1_3623441_3624397)

31. 2'-Deoxyadenosine 5'-diphosphate:oxidized-thioredoxin 2'-oxidoreductase (rxn05231_c0), EC 1.17.4.1
   ADP + trdrd => H2O + dADP + trdox  (cytosol)
   Genes: (NZ_CP035385_1_3245568_3247850 or NZ_CP035385_1_3621287_3623428) and (NZ_CP035385_1_3247962_3249089 or NZ_CP035385_1_3623441_3624397)

32. ATP:dADP phosphotransferase (rxn00839_c0), EC 2.7.4.6
   ATP + dADP <=> ADP + dATP  (cytosol)
   Genes: NZ_CP035385_1_3458865_3458437

33. nucleoside triphosphate phosphohydrolase (rxn10583_c0), EC 3.6.1.15
   H2O + dATP => Phosphate + H+ + dADP  (cytosol)

34. 2'-Deoxyguanosine 5'-diphosphate:oxidized-thioredoxin 2'-oxidoreductase (rxn05233_c0), EC 1.17.4.1
   GDP + trdrd => H2O + dGDP + trdox  (cytosol)
   Genes: (NZ_CP035385_1_3245568_3247850 or NZ_CP035385_1_3621287_3623428) and (NZ_CP035385_1_3247962_3249089 or NZ_CP035385_1_3623441_3624397)

35. ATP:dGDP phosphotransferase (rxn01353_c0), EC 2.7.4.6
   ATP + dGDP <=> ADP + dGTP  (cytosol)
   Genes: NZ_CP035385_1_3458865_3458437

36. 2'-Deoxyguanosine 5'-triphosphate diphosphohydrolase (rxn01351_c0), EC 3.6.1.9, 3.6.1.19
   H2O + dGTP => PPi + 2 H+ + dGMP  (cytosol)
   Genes: NZ_CP035385_1_129073_128618 or NZ_CP035385_1_3602871_3603293 or NZ_CP035385_1_4313030_4312440

37. nucleoside triphosphate phosphohydrolase (rxn09516_c0), EC 3.6.1.15
   H2O + dGTP => Phosphate + H+ + dGDP  (cytosol)

38. 2'-Deoxyuridine 5'-diphosphate:oxidized-thioredoxin 2'-oxidoreductase (rxn06075_c0), EC 1.17.4.1
   UDP + trdrd => H2O + dUDP + trdox  (cytosol)
   Genes: (NZ_CP035385_1_3245568_3247850 or NZ_CP035385_1_3621287_3623428) and (NZ_CP035385_1_3247962_3249089 or NZ_CP035385_1_3623441_3624397)

39. ATP:dUMP phosphotransferase (rxn01517_c0), EC 2.7.4.12, 2.7.4.13, 2.7.4.9
   H+ + ATP + dUMP <=> ADP + dUDP  (cytosol)
   Genes: NZ_CP035385_1_1716031_1716666

40. ATP:dUDP phosphotransferase (rxn01678_c0), EC 2.7.4.6
   ATP + dUDP <=> ADP + dUTP  (cytosol)
   Genes: NZ_CP035385_1_3458865_3458437

41. dUTP nucleotidohydrolase (rxn01519_c0), EC 3.6.1.9, 3.6.1.19
   H2O + dUTP => PPi + 2 H+ + dUMP  (cytosol)
   Genes: NZ_CP035385_1_129073_128618 or NZ_CP035385_1_3602871_3603293 or NZ_CP035385_1_4313030_4312440

42. dUTP nucleotidohydrolase (rxn01677_c0), EC 3.6.1.15
   H2O + dUTP => Phosphate + H+ + dUDP  (cytosol)

43. ITP phosphohydrolase (rxn00513_c0), EC 3.6.1.15
   H2O + ITP => Phosphate + H+ + IDP  (cytosol)

44. ATP:IDP phosphotransferase (rxn00515_c0), EC 2.7.4.6
   ATP + IDP <=> ADP + ITP  (cytosol)
   Genes: NZ_CP035385_1_3458865_3458437

45. Inosine 5'-triphosphate pyrophosphohydrolase (rxn00514_c0), EC 3.6.1.9, 3.6.1.19
   H2O + ITP => PPi + 2 H+ + IMP  (cytosol)
   Genes: NZ_CP035385_1_129073_128618 or NZ_CP035385_1_3602871_3603293 or NZ_CP035385_1_4313030_4312440

46. ATP:dIDP phosphotransferase (rxn02517_c0), EC 2.7.4.6
   ATP + dIDP <=> ADP + dITP  (cytosol)
   Genes: NZ_CP035385_1_3458865_3458437

47. 2'-Deoxyinosine-5'-triphosphate pyrophosphohydrolase (rxn02518_c0), EC 3.6.1.9, 3.6.1.19
   H2O + dITP => PPi + 2 H+ + dIMP  (cytosol)
   Genes: NZ_CP035385_1_129073_128618 or NZ_CP035385_1_3602871_3603293 or NZ_CP035385_1_4313030_4312440

48. nucleoside-triphosphatase (dITP) (rxn09011_c0), EC 3.6.1.15
   H2O + dITP => Phosphate + H+ + dIDP  (cytosol)